Metabolic pathways - Arthrobacter gengyunqii (part 3 of 6)
KEGG pathway ageg01100
Organism: Arthrobacter gengyunqii (Prokaryotes > Bacteria > Actinomycetota > Arthrobacter)
The steps and any description are KEGG's general ones. This genome's genes are matched to them by orthology.

Heme biosynthesis, plants and bacteria, glutamate => heme (module M00121, partly present)
(9) Protoporphyrinogen IX <=> Protoporphyrin. Protoporphyrinogen IX + 3 Oxygen <=> Protoporphyrin + 3 Hydrogen peroxide (R03222, EC 1.3.3.4). Catalysed by protoporphyrinogen/coproporphyrinogen III oxidase: hemG (MUG94_12930).
(10) Protoporphyrin <=> Heme. Protoporphyrin + Fe2+ <=> Heme + 2 H+ (R00310, EC 4.98.1.1). Catalysed by protoporphyrin/coproporphyrin ferrochelatase: MUG94_12920.

Heme biosynthesis, bacteria, glutamyl-tRNA => coproporphyrin III => heme (module M00926, partly present)
(1) L-Glutamyl-tRNA(Glu) <=> (S)-4-Amino-5-oxopentanoate. Reaction R04109 (MUG94_12940), as in step 2 of module M00121.
(2) (S)-4-Amino-5-oxopentanoate <=> 5-Aminolevulinate. Reaction R02272 (hemL), as in step 3 of module M00121.
(3) 5-Aminolevulinate <=> Porphobilinogen. Reaction R00036 (hemB), as in step 4 of module M00121.
(4) Porphobilinogen <=> Hydroxymethylbilane. Reaction R00084 (hemC), as in step 5 of module M00121.
(5) Hydroxymethylbilane <=> Uroporphyrinogen III. Reaction R03165. No gene is listed for this step.
(6) Uroporphyrinogen III <=> Coproporphyrinogen III. Reaction R03197 (hemE), as in step 7 of module M00121.
(7) Coproporphyrinogen III <=> Coproporphyrin III. Coproporphyrinogen III + 3 Oxygen <=> Coproporphyrin III + 3 Hydrogen peroxide (R04178, EC 1.3.3.15). Catalysed by protoporphyrinogen/coproporphyrinogen III oxidase: hemG.
(8) Coproporphyrin III <=> Fe-coproporphyrin III. Fe-coproporphyrin III + 2 H+ <=> Coproporphyrin III + Fe2+ (R11329, EC 4.99.1.9). Catalysed by protoporphyrin/coproporphyrin ferrochelatase: MUG94_12920.
(9) Fe-coproporphyrin III <=> Heme. Fe-coproporphyrin III + 2 Hydrogen peroxide <=> Heme + 2 CO2 + 4 H2O (R11522, EC 1.3.98.5). Catalysed by hydrogen peroxide-dependent heme synthase: MUG94_12925.

Leucine degradation, leucine => acetoacetate + acetyl-CoA (module M00036, partly present)
(1) L-Leucine <=> 4-Methyl-2-oxopentanoate. L-Leucine + 2-Oxoglutarate <=> 4-Methyl-2-oxopentanoate + L-Glutamate (R01090, EC 2.6.1.42). Catalysed by branched-chain amino acid aminotransferase: MUG94_11540.
(2) 4-Methyl-2-oxopentanoate + Enzyme N6-(lipoyl)lysine => [Dihydrolipoyllysine-residue (2-methylpropanoyl)transferase] S-(3-methylbutanoyl)dihydrolipoyllysine. 4-Methyl-2-oxopentanoate + Thiamin diphosphate <=> 3-Methyl-1-hydroxybutyl-ThPP + CO2 (R07601, EC 1.2.4.4). Catalysed by 2-oxoisovalerate dehydrogenase E1 component subunit alpha: pdhA (MUG94_05555), pdhA (MUG94_14545), pdhA (MUG94_16525); 2-oxoisovalerate dehydrogenase E1 component subunit beta: MUG94_05560, MUG94_14540, MUG94_16520. Then: 3-Methyl-1-hydroxybutyl-ThPP + Enzyme N6-(lipoyl)lysine <=> [Dihydrolipoyllysine-residue (2-methylpropanoyl)transferase] S-(3-methylbutanoyl)dihydrolipoyllysine + Thiamin diphosphate (R07602, EC 1.2.4.4). Catalysed by 2-oxoisovalerate dehydrogenase E1 component subunit alpha: pdhA; 2-oxoisovalerate dehydrogenase E1 component subunit beta: MUG94_05560, MUG94_14540, MUG94_16520.
(3) [Dihydrolipoyllysine-residue (2-methylpropanoyl)transferase] S-(3-methylbutanoyl)dihydrolipoyllysine <=> 3-Methylbutanoyl-CoA + Enzyme N6-(dihydrolipoyl)lysine. 3-Methylbutanoyl-CoA + Enzyme N6-(dihydrolipoyl)lysine <=> CoA + [Dihydrolipoyllysine-residue (2-methylpropanoyl)transferase] S-(3-methylbutanoyl)dihydrolipoyllysine (R04097, EC 2.3.1.168). Catalysed by 2-oxoisovalerate dehydrogenase E2 component (dihydrolipoyl transacylase): MUG94_05565, MUG94_14535, MUG94_16515.
(4) Enzyme N6-(dihydrolipoyl)lysine <=> Enzyme N6-(lipoyl)lysine. Reaction R07618 (lpdA), as in step 6 of module M00009.
(5) From the product of step 3: 3-Methylbutanoyl-CoA <=> 3-Methylcrotonyl-CoA. 3-Methylbutanoyl-CoA + FAD <=> 3-Methylcrotonyl-CoA + FADH2 (R04095, EC 1.3.8.7). Catalysed by acyl-CoA dehydrogenase: MUG94_15500.
(6) 3-Methylcrotonyl-CoA <=> 3-Methylglutaconyl-CoA. ATP + 3-Methylcrotonyl-CoA + HCO3- <=> ADP + Orthophosphate + 3-Methylglutaconyl-CoA (R04138, EC 6.4.1.4). Catalysed by 3-methylcrotonyl-CoA carboxylase alpha subunit: MUG94_05585; 3-methylcrotonyl-CoA carboxylase beta subunit: MUG94_05580.
(7) 3-Methylglutaconyl-CoA <=> (S)-3-Hydroxy-3-methylglutaryl-CoA. Reaction R02085. No gene is listed for this step.
(8) (S)-3-Hydroxy-3-methylglutaryl-CoA <=> Acetoacetate. Reaction R01360. No gene is listed for this step.

Menaquinone biosynthesis, chorismate (+ polyprenyl-PP) => menaquinol (module M00116, partly present)
(1) Chorismate <=> Isochorismate (R01717, EC 5.4.4.2). Catalysed by menaquinone-specific isochorismate synthase: MUG94_14380.
(2) Isochorismate <=> 2-Succinyl-5-enolpyruvyl-6-hydroxy-3-cyclohexene-1-carboxylate. Isochorismate + 2-Oxoglutarate <=> 2-Succinyl-5-enolpyruvyl-6-hydroxy-3-cyclohexene-1-carboxylate + CO2 (R08165, EC 2.2.1.9). Catalysed by 2-succinyl-5-enolpyruvyl-6-hydroxy-3-cyclohexene-1-carboxylate synthase: menD (MUG94_14405).
(3) 2-Succinyl-5-enolpyruvyl-6-hydroxy-3-cyclohexene-1-carboxylate <=> (1R,6R)-6-Hydroxy-2-succinylcyclohexa-2,4-diene-1-carboxylate. Reaction R08166. No gene is listed for this step.
(4) (1R,6R)-6-Hydroxy-2-succinylcyclohexa-2,4-diene-1-carboxylate <=> 2-Succinylbenzoate. 2-Succinylbenzoate + H2O <=> (1R,6R)-6-Hydroxy-2-succinylcyclohexa-2,4-diene-1-carboxylate (R04031, EC 4.2.1.113). Catalysed by o-succinylbenzoate synthase: MUG94_14515.
(5) 2-Succinylbenzoate <=> 2-Succinylbenzoyl-CoA. ATP + 2-Succinylbenzoate + CoA <=> AMP + Diphosphate + 2-Succinylbenzoyl-CoA (R04030, EC 6.2.1.26). Catalysed by o-succinylbenzoate---CoA ligase: MUG94_14765.
(6) 2-Succinylbenzoyl-CoA <=> 1,4-Dihydroxy-2-naphthoyl-CoA. 2-Succinylbenzoyl-CoA <=> 1,4-Dihydroxy-2-naphthoyl-CoA + H2O (R07263, EC 4.1.3.36). Catalysed by naphthoate synthase: MUG94_14760.
(7) 1,4-Dihydroxy-2-naphthoyl-CoA <=> 1,4-Dihydroxy-2-naphthoate. Reaction R07262. No gene is listed for this step.
(8) 1,4-Dihydroxy-2-naphthoate + all-trans-Polyprenyl diphosphate <=> Demethylmenaquinol. all-trans-Polyprenyl diphosphate + 1,4-Dihydroxy-2-naphthoate <=> Demethylmenaquinol + Diphosphate + CO2 (R10757, EC 2.5.1.74). Catalysed by 1,4-dihydroxy-2-naphthoate polyprenyltransferase: MUG94_14770.
(9) Demethylmenaquinol <=> Menaquinol. Demethylmenaquinol + S-Adenosyl-L-methionine <=> Menaquinol + S-Adenosyl-L-homocysteine (R09736, EC 2.1.1.163). Catalysed by demethylmenaquinone methyltransferase / 2-methoxy-6-polyprenyl-1,4-benzoquinol methylase: MUG94_14375.

Tryptophan biosynthesis, chorismate => tryptophan (module M00023, partly present)
(1) Chorismate <=> Anthranilate. Chorismate + Ammonia <=> Anthranilate + Pyruvate + H2O (R00985, EC 4.1.3.27). Catalysed by anthranilate synthase component I: MUG94_07505. Alternatively: Chorismate + L-Glutamine <=> Anthranilate + Pyruvate + L-Glutamate (R00986, EC 4.1.3.27). Catalysed by anthranilate synthase component I: MUG94_07505.
(2) Anthranilate <=> N-(5-Phospho-D-ribosyl)anthranilate. N-(5-Phospho-D-ribosyl)anthranilate + Diphosphate <=> Anthranilate + 5-Phospho-alpha-D-ribose 1-diphosphate (R01073, EC 2.4.2.18). Catalysed by anthranilate phosphoribosyltransferase: trpD (MUG94_09545).
(3) N-(5-Phospho-D-ribosyl)anthranilate <=> 1-(2-Carboxyphenylamino)-1-deoxy-D-ribulose 5-phosphate (R03509, EC 5.3.1.24). Catalysed by phosphoribosyl isomerase A: priA.
(4) 1-(2-Carboxyphenylamino)-1-deoxy-D-ribulose 5-phosphate <=> Indoleglycerol phosphate. 1-(2-Carboxyphenylamino)-1-deoxy-D-ribulose 5-phosphate <=> Indoleglycerol phosphate + CO2 + H2O (R03508, EC 4.1.1.48). Catalysed by indole-3-glycerol phosphate synthase: trpC (MUG94_07520).
(5) Indoleglycerol phosphate <=> L-Tryptophan. L-Serine + Indoleglycerol phosphate <=> L-Tryptophan + D-Glyceraldehyde 3-phosphate + H2O (R02722, EC 4.2.1.20). Catalysed by tryptophan synthase alpha chain: trpA (MUG94_07530); tryptophan synthase beta chain: trpB (MUG94_07525).

De novo pyrimidine biosynthesis, glutamine (+ PRPP) => UMP (module M00051, partly present)
(1) L-Glutamine <=> Carbamoyl phosphate. 2 ATP + L-Glutamine + HCO3- + H2O <=> 2 ADP + Orthophosphate + L-Glutamate + Carbamoyl phosphate (R00575, EC 6.3.5.5). Catalysed by carbamoyl-phosphate synthase large subunit: carB (MUG94_09905); carbamoyl-phosphate synthase small subunit: carA (MUG94_09910).
(2) Carbamoyl phosphate <=> N-Carbamoyl-L-aspartate. Carbamoyl phosphate + L-Aspartate <=> Orthophosphate + N-Carbamoyl-L-aspartate (R01397, EC 2.1.3.2). Catalysed by aspartate carbamoyltransferase catalytic subunit: MUG94_09925.
(3) N-Carbamoyl-L-aspartate <=> (S)-Dihydroorotate. (S)-Dihydroorotate + H2O <=> N-Carbamoyl-L-aspartate (R01993, EC 3.5.2.3). Catalysed by dihydroorotase: MUG94_09920.
(4) (S)-Dihydroorotate <=> Orotate. (S)-Dihydroorotate + Quinone <=> Orotate + Hydroquinone (R01868, EC 1.3.5.2). Catalysed by dihydroorotate dehydrogenase: MUG94_09610.
(5) Orotate + 5-Phospho-alpha-D-ribose 1-diphosphate <=> Orotidine 5'-phosphate. Orotidine 5'-phosphate + Diphosphate <=> Orotate + 5-Phospho-alpha-D-ribose 1-diphosphate (R01870, EC 2.4.2.10). Catalysed by orotate phosphoribosyltransferase: pyrE (MUG94_00800).
(6) Orotidine 5'-phosphate <=> UMP. Orotidine 5'-phosphate <=> UMP + CO2 (R00965, EC 4.1.1.23). Catalysed by orotidine-5'-phosphate decarboxylase: pyrF (MUG94_09900).

Glyoxylate cycle (module M00012, partly present)
(1) Acetyl-CoA + Oxaloacetate <=> Citrate. Reaction R00351 (MUG94_01470, MUG94_13105, MUG94_06210), as in step 1 of module M00009.
(2) Citrate <=> cis-Aconitate. Reaction R01325 (MUG94_06930), as in step 2 of module M00009.
(3) cis-Aconitate <=> Isocitrate. Reaction R01900 (MUG94_06930), as in step 2 of module M00009.
(4) Isocitrate <=> Glyoxylate. Isocitrate <=> Succinate + Glyoxylate (R00479, EC 4.1.3.1). Catalysed by isocitrate/methylisocitrate lyase: aceA.
(5) Acetyl-CoA + Glyoxylate <=> (S)-Malate. (S)-Malate + CoA <=> Acetyl-CoA + H2O + Glyoxylate (R00472, EC 2.3.3.9). Catalysed by malate synthase: aceB (MUG94_01415), aceB (MUG94_16445).
(6) (S)-Malate <=> Oxaloacetate. Reaction R00342. No gene is listed for this step.

Purine degradation, xanthine => urea (module M00546, partly present)
(1) Xanthine <=> Urate. Reaction R02103 (MUG94_16610, MUG94_16605, MUG94_16600), as in step 7 of module M00958.
(2) Urate <=> 5-Hydroxyisourate. Urate + Oxygen + H2O <=> 5-Hydroxyisourate + Hydrogen peroxide (R02106, EC 1.7.3.3). Catalysed by urate oxidase: pucL (MUG94_16285).
(3) 5-Hydroxyisourate <=> 5-Hydroxy-2-oxo-4-ureido-2,5-dihydro-1H-imidazole-5-carboxylate. 5-Hydroxyisourate + H2O <=> 5-Hydroxy-2-oxo-4-ureido-2,5-dihydro-1H-imidazole-5-carboxylate (R06601, EC 3.5.2.17). Catalysed by 5-hydroxyisourate hydrolase: uraH (MUG94_16290).
(4) 5-Hydroxy-2-oxo-4-ureido-2,5-dihydro-1H-imidazole-5-carboxylate <=> (S)-Allantoin. 5-Hydroxy-2-oxo-4-ureido-2,5-dihydro-1H-imidazole-5-carboxylate <=> (S)-Allantoin + CO2 (R06604, EC 4.1.1.97). Catalysed by 2-oxo-4-hydroxy-4-carboxy-5-ureidoimidazoline decarboxylase: uraD (MUG94_16295).
(5) (S)-Allantoin <=> Allantoate. (S)-Allantoin + H2O <=> Allantoate (R02425, EC 3.5.2.5). Catalysed by allantoinase: allB (MUG94_16265).
(6) Allantoate <=> Urea. Reaction R02422. No gene is listed for this step.

Trehalose biosynthesis, D-glucose-1P => trehalose (module M00565, partly present)
(1) D-Glucose 1-phosphate <=> ADP-glucose. ATP + D-Glucose 1-phosphate <=> Diphosphate + ADP-glucose (R00948, EC 2.7.7.27). Catalysed by glucose-1-phosphate adenylyltransferase: MUG94_15385.
(2) ADP-glucose <=> Amylose. Reaction R02421. No gene is listed for this step.
(3) Amylose <=> Starch (R02110, EC 2.4.1.18). Catalysed by 1,4-alpha-glucan branching enzyme: glgB (MUG94_02130).
(4) Starch <=> Maltodextrin. Starch + n H2O <=> (n+1) Maltodextrin (R11261, EC 3.2.1.68). Catalysed by isoamylase: glgX (MUG94_02110), glgX (MUG94_13580).
(5) Maltodextrin <=> 1-alpha-D-[(1->4)-alpha-D-Glucosyl](n-1)-alpha-D-glucopyranoside (R01824, EC 5.4.99.15). Catalysed by (1->4)-alpha-D-glucan 1-alpha-D-glucosylmutase: treY (MUG94_13575).
(6) 1-alpha-D-[(1->4)-alpha-D-Glucosyl](n-1)-alpha-D-glucopyranoside <=> alpha,alpha-Trehalose. 1-alpha-D-[(1->4)-alpha-D-Glucosyl](n-1)-alpha-D-glucopyranoside + H2O <=> alpha,alpha-Trehalose + Maltodextrin (R11256, EC 3.2.1.141). Catalysed by maltooligosyltrehalose trehalohydrolase: treZ (MUG94_13570).

NAD biosynthesis, tryptophan => quinolinate => NAD (module M00912, partly present)
(1) L-Tryptophan <=> L-Formylkynurenine. L-Tryptophan + Oxygen <=> L-Formylkynurenine (R00678, EC 1.13.11.11). Catalysed by tryptophan 2,3-dioxygenase: kynA (MUG94_15300).
(2) L-Formylkynurenine <=> L-Kynurenine. Reaction R01959. No gene is listed for this step.
(3) L-Kynurenine <=> 3-Hydroxy-L-kynurenine. Reaction R01960. No gene is listed for this step.
(4) 3-Hydroxy-L-kynurenine <=> 3-Hydroxyanthranilate. 3-Hydroxy-L-kynurenine + H2O <=> 3-Hydroxyanthranilate + L-Alanine (R02668, EC 3.7.1.3). Catalysed by kynureninase: MUG94_08830.
(5) 3-Hydroxyanthranilate <=> 2-Amino-3-carboxymuconate semialdehyde. Reaction R02665. No gene is listed for this step.
(6) 2-Amino-3-carboxymuconate semialdehyde <=> Quinolinate. Quinolinate + H2O <=> 2-Amino-3-carboxymuconate semialdehyde (R04293). Non-enzymatic.
(7) Quinolinate <=> Nicotinate D-ribonucleotide. Nicotinate D-ribonucleotide + Diphosphate + CO2 <=> Quinolinate + 5-Phospho-alpha-D-ribose 1-diphosphate (R03348, EC 2.4.2.19). Catalysed by nicotinate-nucleotide pyrophosphorylase (carboxylating): nadC (MUG94_11850).
(8) Nicotinate D-ribonucleotide <=> Deamino-NAD+. ATP + Nicotinate D-ribonucleotide <=> Diphosphate + Deamino-NAD+ (R03005, EC 2.7.7.1, 2.7.7.18). Catalysed by nicotinate-nucleotide adenylyltransferase: nadD (MUG94_10635); HTH-type transcriptional regulator, transcriptional repressor of NAD biosynthesis genes: MUG94_02235.
(9) Deamino-NAD+ <=> NAD+. ATP + Deamino-NAD+ + Ammonia <=> AMP + Diphosphate + NAD+ (R00189, EC 6.3.1.5). Catalysed by NAD+ synthase: nadE (MUG94_00795).

Pyrimidine degradation, uracil => beta-alanine, thymine => 3-aminoisobutanoate (module M00046, partly present)
(1) Uracil <=> 5,6-Dihydrouracil. Reaction R00978 or R00977. No gene is listed for this step.
(2) 5,6-Dihydrouracil <=> 3-Ureidopropionate. 5,6-Dihydrouracil + H2O <=> 3-Ureidopropionate (R02269, EC 3.5.2.2). Catalysed by dihydropyrimidinase: hydA (MUG94_02885).
(3) 3-Ureidopropionate <=> beta-Alanine. 3-Ureidopropionate + H2O <=> beta-Alanine + CO2 + Ammonia (R00905, EC 3.5.1.6). Catalysed by beta-ureidopropionase: MUG94_02880; beta-ureidopropionase / N-carbamoyl-L-amino-acid hydrolase: MUG94_05305.
(4) New starting compound: Thymine <=> (R)-5,6-Dihydrothymine. Reaction R01415 or R11026. No gene is listed for this step.
(5) (R)-5,6-Dihydrothymine <=> (R)-3-Ureidoisobutyrate. (R)-5,6-Dihydrothymine + H2O <=> (R)-3-Ureidoisobutyrate (R03055, EC 3.5.2.2). Catalysed by dihydropyrimidinase: hydA.
(6) (R)-3-Ureidoisobutyrate <=> (R)-3-Amino-2-methylpropanoate. (R)-3-Ureidoisobutyrate + H2O <=> (R)-3-Amino-2-methylpropanoate + CO2 + Ammonia (R04666, EC 3.5.1.6). Catalysed by beta-ureidopropionase: MUG94_02880; beta-ureidopropionase / N-carbamoyl-L-amino-acid hydrolase: MUG94_05305.

Pantothenate biosynthesis, valine/L-aspartate => pantothenate (module M00119, partly present)
(1) L-Valine <=> 3-Methyl-2-oxobutanoic acid. Reaction R01214 (MUG94_11540), as in step 5 of module M00019.
(2) 3-Methyl-2-oxobutanoic acid <=> 2-Dehydropantoate. 5,10-Methylenetetrahydrofolate + 3-Methyl-2-oxobutanoic acid + H2O <=> Tetrahydrofolate + 2-Dehydropantoate (R01226, EC 2.1.2.11). Catalysed by 3-methyl-2-oxobutanoate hydroxymethyltransferase: panB (MUG94_06570).
(3) 2-Dehydropantoate <=> (R)-Pantoate. Reaction R02472. No gene is listed for this step.
(4) New starting compound: L-Aspartate <=> beta-Alanine. L-Aspartate <=> beta-Alanine + CO2 (R00489, EC 4.1.1.15). Catalysed by glutamate decarboxylase: MUG94_09305.
(5) (R)-Pantoate + beta-Alanine <=> Pantothenate. ATP + (R)-Pantoate + beta-Alanine <=> AMP + Diphosphate + Pantothenate (R02473, EC 6.3.2.1). Catalysed by pantoate--beta-alanine ligase: panC (MUG94_00475).

Fatty acid biosynthesis, initiation (module M00082, partly present)
(1) Acetyl-CoA <=> Malonyl-CoA. ATP + Acetyl-CoA + HCO3- <=> ADP + Orthophosphate + Malonyl-CoA (R00742, EC 6.4.1.2). Catalysed by acetyl-CoA/propionyl-CoA/long-chain acyl-CoA carboxylase, biotin carboxylase, biotin carboxyl carrier protein: MUG94_03050, MUG94_05095.
(2) Malonyl-CoA <=> Malonyl-[acyl-carrier protein]. Malonyl-CoA + Acyl-carrier protein <=> CoA + Malonyl-[acyl-carrier protein] (R01626, EC 2.3.1.39). Catalysed by [acyl-carrier-protein] S-malonyltransferase: MUG94_11025.
(3) From the substrate of step 1: Acetyl-CoA <=> Acetyl-[acyl-carrier protein]. Reaction R01624. No gene is listed for this step.
(4) Acetyl-[acyl-carrier protein] + Malonyl-[acyl-carrier protein] <=> Acetoacetyl-[acp]. Acetyl-[acyl-carrier protein] + Malonyl-[acyl-carrier protein] <=> Acetoacetyl-[acp] + CO2 + Acyl-carrier protein (R04355, EC 2.3.1.179). Catalysed by 3-oxoacyl-[acyl-carrier-protein] synthase II: fabF (MUG94_11040).
- Alternative to steps 3-4: Acetyl-CoA + Malonyl-[acyl-carrier protein] <=> Acetoacetyl-[acp]. Acetyl-CoA + Malonyl-[acyl-carrier protein] <=> Acetoacetyl-[acp] + CoA + CO2 (R10707, EC 2.3.1.180). Catalysed by 3-oxoacyl-[acyl-carrier-protein] synthase III: MUG94_11030.

Molybdenum cofactor biosynthesis, GTP => molybdenum cofactor (module M00880, partly present)
(1) GTP <=> (8S)-3',8-Cyclo-7,8-dihydroguanosine 5'-triphosphate. GTP + S-Adenosyl-L-methionine + Reduced acceptor <=> (8S)-3',8-Cyclo-7,8-dihydroguanosine 5'-triphosphate + 5'-Deoxyadenosine + L-Methionine + Acceptor (R09394, EC 4.1.99.22). Catalysed by GTP 3',8-cyclase: moaA (MUG94_05765).
(2) (8S)-3',8-Cyclo-7,8-dihydroguanosine 5'-triphosphate <=> Precursor Z. (8S)-3',8-Cyclo-7,8-dihydroguanosine 5'-triphosphate + H2O <=> Precursor Z + Diphosphate (R11372, EC 4.6.1.17). Catalysed by cyclic pyranopterin monophosphate synthase: moaC (MUG94_05790).
(3) Precursor Z <=> Molybdopterin. Precursor Z + 2 Thiocarboxy-[sulfur-carrier protein] <=> Molybdopterin + 2 Sulfur-carrier protein (R09395, EC 2.8.1.12). Catalysed by molybdopterin synthase catalytic subunit: MUG94_05800.
(4) Molybdopterin <=> Adenylated molybdopterin. Reaction R09726. No gene is listed for this step.
(5) Adenylated molybdopterin <=> Molybdoenzyme molybdenum cofactor. Adenylated molybdopterin + Molybdate <=> Molybdoenzyme molybdenum cofactor + AMP + H2O (R09735, EC 2.10.1.1). Catalysed by molybdopterin molybdotransferase: MUG94_02550, MUG94_05785.

Phenylalanine biosynthesis, chorismate => phenylpyruvate => phenylalanine (module M00024, partly present)
(1) Chorismate <=> Prephenate (R01715, EC 5.4.99.5). Catalysed by chorismate mutase: MUG94_12710.
(2) Prephenate <=> Phenylpyruvate. Prephenate <=> Phenylpyruvate + H2O + CO2 (R01373, EC 4.2.1.51). Catalysed by prephenate dehydratase: pheA (MUG94_00365).
(3) Phenylpyruvate <=> L-Phenylalanine. L-Phenylalanine + 2-Oxoglutarate <=> Phenylpyruvate + L-Glutamate (R00694, EC 2.6.1.1, 2.6.1.9). Catalysed by aspartate aminotransferase: MUG94_05715, MUG94_13905; histidinol-phosphate aminotransferase: MUG94_05920, hisC, MUG94_16530.

Tyrosine biosynthesis, chorismate => HPP => tyrosine (module M00025, partly present)
(1) Chorismate <=> Prephenate. Reaction R01715 (MUG94_12710), as in step 1 of module M00024.
(2) Prephenate <=> 3-(4-Hydroxyphenyl)pyruvate. Prephenate + NAD+ <=> 3-(4-Hydroxyphenyl)pyruvate + CO2 + NADH + H+ (R01728, EC 1.3.1.12). Catalysed by prephenate dehydrogenase: MUG94_06300.
(3) 3-(4-Hydroxyphenyl)pyruvate <=> L-Tyrosine. L-Tyrosine + 2-Oxoglutarate <=> 3-(4-Hydroxyphenyl)pyruvate + L-Glutamate (R00734, EC 2.6.1.1, 2.6.1.9). Catalysed by aspartate aminotransferase: MUG94_05715, MUG94_13905; histidinol-phosphate aminotransferase: MUG94_05920, hisC, MUG94_16530.

Methionine degradation (module M00035, partly present)
(1) L-Methionine <=> S-Adenosyl-L-methionine. Orthophosphate + Diphosphate + S-Adenosyl-L-methionine <=> ATP + L-Methionine + H2O (R00177, EC 2.5.1.6). Catalysed by S-adenosylmethionine synthetase: metK (MUG94_09875).
(2) S-Adenosyl-L-methionine <=> S-Adenosyl-L-homocysteine. Reaction R04858. No gene is listed for this step.
(3) S-Adenosyl-L-homocysteine <=> L-Homocysteine. S-Adenosyl-L-homocysteine + H2O <=> Adenosine + L-Homocysteine (R00192, EC 3.13.2.1). Catalysed by adenosylhomocysteinase: ahcY (MUG94_04730).
(4) L-Serine + L-Homocysteine <=> L-Cystathionine. L-Serine + L-Homocysteine <=> L-Cystathionine + H2O (R01290, EC 4.2.1.22). Catalysed by cystathionine beta-synthase: MUG94_14095.

Histidine degradation, histidine => N-formiminoglutamate => glutamate (module M00045, partly present)
(1) L-Histidine <=> Urocanate. L-Histidine <=> Urocanate + Ammonia (R01168, EC 4.3.1.3). Catalysed by histidine ammonia-lyase: hutH (MUG94_05290).
(2) Urocanate <=> 4-Imidazolone-5-propanoate. 4-Imidazolone-5-propanoate <=> Urocanate + H2O (R02914, EC 4.2.1.49). Catalysed by urocanate hydratase: MUG94_05300.
(3) 4-Imidazolone-5-propanoate <=> N-Formimino-L-glutamate. 4-Imidazolone-5-propanoate + H2O <=> N-Formimino-L-glutamate (R02288, EC 3.5.2.7). Catalysed by imidazolonepropionase: MUG94_05315.
(4) N-Formimino-L-glutamate <=> N-Formyl-L-glutamate. Reaction R02286. No gene is listed for this step.
(5) N-Formyl-L-glutamate <=> L-Glutamate. Reaction R00525. No gene is listed for this step.

Isoleucine biosynthesis, pyruvate => 2-oxobutanoate (module M00535, partly present)
(1) Pyruvate <=> (R)-2-Methylmalate. Reaction R07399. No gene is listed for this step.
(2) (R)-2-Methylmalate <=> 2-Methylmaleate. (R)-2-Methylmalate <=> 2-Methylmaleate + H2O (R03896, EC 4.2.1.35). Catalysed by 3-isopropylmalate/(R)-2-methylmalate dehydratase large subunit: leuC; 3-isopropylmalate/(R)-2-methylmalate dehydratase small subunit: leuD.
(3) 2-Methylmaleate <=> D-erythro-3-Methylmalate. 2-Methylmaleate + H2O <=> D-erythro-3-Methylmalate (R03898, EC 4.2.1.35). Catalysed by 3-isopropylmalate/(R)-2-methylmalate dehydratase large subunit: leuC; 3-isopropylmalate/(R)-2-methylmalate dehydratase small subunit: leuD.
(4) D-erythro-3-Methylmalate <=> 2-Oxobutanoate. 2-Oxobutanoate + CO2 + NADH + H+ <=> D-erythro-3-Methylmalate + NAD+ (R00994, EC 1.1.1.85). Catalysed by 3-isopropylmalate dehydrogenase: MUG94_11545.

Cysteine biosynthesis, methionine => cysteine (module M00609, partly present)
(1) L-Methionine <=> S-Adenosyl-L-methionine. Reaction R00177 (metK), as in step 1 of module M00035.
(2) S-Adenosyl-L-methionine <=> S-Adenosyl-L-homocysteine. Reaction R10404. No gene is listed for this step.
(3) S-Adenosyl-L-homocysteine <=> S-Ribosyl-L-homocysteine. S-Adenosyl-L-homocysteine + H2O <=> S-Ribosyl-L-homocysteine + Adenine (R00194, EC 3.2.2.9). Catalysed by adenosylhomocysteine nucleosidase: mtnN (MUG94_07845).
(4) S-Ribosyl-L-homocysteine <=> L-Homocysteine. S-Ribosyl-L-homocysteine <=> (S)-4,5-Dihydroxypentane-2,3-dione + L-Homocysteine (R01291, EC 4.4.1.21). Catalysed by S-ribosylhomocysteine lyase: MUG94_07840.
(5) L-Homocysteine <=> L-Cystathionine. Reaction R10305. No gene is listed for this step.
(6) L-Cystathionine <=> L-Cysteine. Reaction R01001. No gene is listed for this step.

Guanine ribonucleotide degradation, GMP => Urate (module M00959, partly present)
(1) GMP <=> Guanosine. GMP + H2O <=> Guanosine + Orthophosphate (R01227, EC 3.1.3.5). Catalysed by 5'-nucleotidase: MUG94_00810.
(2) Guanosine <=> Guanine. Guanosine + Orthophosphate <=> Guanine + alpha-D-Ribose 1-phosphate (R02147, EC 2.4.2.1). Catalysed by purine-nucleoside phosphorylase: MUG94_05080; purine-nucleoside/S-methyl-5'-thioadenosine phosphorylase / adenosine deaminase: MUG94_06505.
(3) Guanine <=> Xanthine. Reaction R01676. No gene is listed for this step.
(4) Xanthine <=> Urate. Reaction R02103 (MUG94_16610, MUG94_16605, MUG94_16600), as in step 7 of module M00958.

Galactofuranan biosynthesis, decaprenyl phosphate + UDP-GlcNAc (+ dTDP-Rha/UDP-Galf) => GL-5 (module M00888, partly present)
(1) Decaprenol phosphate + UDP-N-acetyl-D-glucosamine <=> GlcNAc-pyrophosphoryldecaprenol. Reaction R12075. No gene is listed for this step.
(2) GlcNAc-pyrophosphoryldecaprenol + dTDP-L-rhamnose <=> Rhamnosyl-N-acetyl-glucosaminyl-decaprenyl diphosphate. Reaction R12077. No gene is listed for this step.
(3) Rhamnosyl-N-acetyl-glucosaminyl-decaprenyl diphosphate + UDP-alpha-D-galactofuranose <=> Glycolipid 3. UDP-alpha-D-galactofuranose + Rhamnosyl-N-acetyl-glucosaminyl-decaprenyl diphosphate <=> UDP + Glycolipid 3 (R12078, EC 2.4.1.287). Catalysed by rhamnopyranosyl-N-acetylglucosaminyl-diphospho-decaprenol beta-1,3/1,4-galactofuranosyltransferase: MUG94_12130.
(4) Glycolipid 3 <=> Glycolipid 4. UDP-alpha-D-galactofuranose + Glycolipid 3 <=> UDP + Glycolipid 4 (R12079, EC 2.4.1.287). Catalysed by rhamnopyranosyl-N-acetylglucosaminyl-diphospho-decaprenol beta-1,3/1,4-galactofuranosyltransferase: MUG94_12130.
(5) Glycolipid 4 <=> Glycolipid 5. UDP-alpha-D-galactofuranose + Glycolipid 4 <=> UDP + Glycolipid 5 (R12080, EC 2.4.1.288). Catalysed by galactofuranosylgalactofuranosylrhamnosyl-N-acetylglucosaminyl-diphospho-decaprenol beta-1,5/1,6-galactofuranosyltransferase: MUG94_12575.

Dissimilatory nitrate reduction, nitrate => ammonia (module M00530, partly present)
(1) Nitrate <=> Nitrite. Nitrite + Acceptor + H2O <=> Nitrate + Reduced acceptor (R00798, EC 1.7.99.-). Catalysed by nitrate reductase / nitrite oxidoreductase, alpha subunit: MUG94_14755; nitrate reductase / nitrite oxidoreductase, beta subunit: narH (MUG94_14750); nitrate reductase gamma subunit: narI (MUG94_14740). Alternatively: Nitrate + Hydroquinone <=> Nitrite + Quinone + H2O (R09497, EC 1.7.5.1). Catalysed by nitrate reductase / nitrite oxidoreductase, alpha subunit: MUG94_14755; nitrate reductase / nitrite oxidoreductase, beta subunit: narH; nitrate reductase gamma subunit: narI.
(2) Nitrite <=> Ammonia. Reaction R00787 or R05712. No gene is listed for this step.

Glycogen degradation, glycogen => glucose-6P (module M00855, partly present)
(1) Starch <=> D-Glucose 1-phosphate. Starch + Orthophosphate <=> Amylose + D-Glucose 1-phosphate (R02111, EC 2.4.1.1). Catalysed by glycogen phosphorylase: glgP (MUG94_02115); 4-alpha-glucanotransferase: malQ (MUG94_15730).
(2) D-Glucose 1-phosphate <=> D-Glucose 6-phosphate (R08639, EC 5.4.2.2). Catalysed by phosphoglucomutase: pgm.

Further reactions
- Acetoacetyl-[acp] <=> (3R)-3-Hydroxybutanoyl-[acyl-carrier protein]. (3R)-3-Hydroxybutanoyl-[acyl-carrier protein] + NADP+ <=> Acetoacetyl-[acp] + NADPH + H+ (R04533, EC 1.1.1.100). Catalysed by 3-oxoacyl-[acyl-carrier protein] reductase: MUG94_01290, MUG94_08840, MUG94_08940, MUG94_09480, fabG (MUG94_12270).
- Butyryl-[acp] + Malonyl-[acyl-carrier protein] <=> 3-Oxohexanoyl-[acp]. Butyryl-[acp] + Malonyl-[acyl-carrier protein] <=> 3-Oxohexanoyl-[acp] + CO2 + Acyl-carrier protein (R04952, EC 2.3.1.179). Catalysed by 3-oxoacyl-[acyl-carrier-protein] synthase II: fabF.
- 3-Oxohexanoyl-[acp] <=> (3R)-3-Hydroxyhexanoyl-[acyl-carrier protein]. (3R)-3-Hydroxyhexanoyl-[acyl-carrier protein] + NADP+ <=> 3-Oxohexanoyl-[acp] + NADPH + H+ (R04953, EC 1.1.1.100). Catalysed by 3-oxoacyl-[acyl-carrier protein] reductase: MUG94_01290, MUG94_08840, MUG94_08940, MUG94_09480, fabG.
- Hexanoyl-[acp] + Malonyl-[acyl-carrier protein] <=> 3-Oxooctanoyl-[acp]. Hexanoyl-[acp] + Malonyl-[acyl-carrier protein] <=> 3-Oxooctanoyl-[acp] + CO2 + Acyl-carrier protein (R04957, EC 2.3.1.179). Catalysed by 3-oxoacyl-[acyl-carrier-protein] synthase II: fabF.
- 3-Oxooctanoyl-[acp] <=> (3R)-3-Hydroxyoctanoyl-[acyl-carrier protein]. (3R)-3-Hydroxyoctanoyl-[acyl-carrier protein] + NADP+ <=> 3-Oxooctanoyl-[acp] + NADPH + H+ (R04536, EC 1.1.1.100). Catalysed by 3-oxoacyl-[acyl-carrier protein] reductase: MUG94_01290, MUG94_08840, MUG94_08940, MUG94_09480, fabG.
- Octanoyl-[acp] + Malonyl-[acyl-carrier protein] <=> 3-Oxodecanoyl-[acp]. Octanoyl-[acp] + Malonyl-[acyl-carrier protein] <=> 3-Oxodecanoyl-[acp] + CO2 + Acyl-carrier protein (R04960, EC 2.3.1.179). Catalysed by 3-oxoacyl-[acyl-carrier-protein] synthase II: fabF.
- 3-Oxodecanoyl-[acp] <=> (3R)-3-Hydroxydecanoyl-[acyl-carrier protein]. (3R)-3-Hydroxydecanoyl-[acyl-carrier protein] + NADP+ <=> 3-Oxodecanoyl-[acp] + NADPH (R04534, EC 1.1.1.100). Catalysed by 3-oxoacyl-[acyl-carrier protein] reductase: MUG94_01290, MUG94_08840, MUG94_08940, MUG94_09480, fabG.
- Decanoyl-[acp] + Malonyl-[acyl-carrier protein] <=> 3-Oxododecanoyl-[acp]. Decanoyl-[acp] + Malonyl-[acyl-carrier protein] <=> 3-Oxododecanoyl-[acp] + CO2 + Acyl-carrier protein (R04963, EC 2.3.1.179). Catalysed by 3-oxoacyl-[acyl-carrier-protein] synthase II: fabF.
- 3-Oxododecanoyl-[acp] <=> (3R)-3-Hydroxydodecanoyl-[acyl-carrier protein]. (3R)-3-Hydroxydodecanoyl-[acyl-carrier protein] + NADP+ <=> 3-Oxododecanoyl-[acp] + NADPH + H+ (R04964, EC 1.1.1.100). Catalysed by 3-oxoacyl-[acyl-carrier protein] reductase: MUG94_01290, MUG94_08840, MUG94_08940, MUG94_09480, fabG.
- Dodecanoyl-[acyl-carrier protein] + Malonyl-[acyl-carrier protein] <=> 3-Oxotetradecanoyl-[acp]. Dodecanoyl-[acyl-carrier protein] + Malonyl-[acyl-carrier protein] <=> 3-Oxotetradecanoyl-[acp] + CO2 + Acyl-carrier protein (R04726, EC 2.3.1.179). Catalysed by 3-oxoacyl-[acyl-carrier-protein] synthase II: fabF.
- 3-Oxotetradecanoyl-[acp] <=> (3R)-3-Hydroxytetradecanoyl-[acyl-carrier protein]. (3R)-3-Hydroxytetradecanoyl-[acyl-carrier protein] + NADP+ <=> 3-Oxotetradecanoyl-[acp] + NADPH + H+ (R04566, EC 1.1.1.100). Catalysed by 3-oxoacyl-[acyl-carrier protein] reductase: MUG94_01290, MUG94_08840, MUG94_08940, MUG94_09480, fabG.
- Tetradecanoyl-[acp] + Malonyl-[acyl-carrier protein] <=> 3-Oxohexadecanoyl-[acp]. Tetradecanoyl-[acp] + Malonyl-[acyl-carrier protein] <=> 3-Oxohexadecanoyl-[acp] + CO2 + Acyl-carrier protein (R04968, EC 2.3.1.179). Catalysed by 3-oxoacyl-[acyl-carrier-protein] synthase II: fabF.
- 3-Oxohexadecanoyl-[acp] <=> (3R)-3-Hydroxypalmitoyl-[acyl-carrier protein]. (3R)-3-Hydroxypalmitoyl-[acyl-carrier protein] + NADP+ <=> 3-Oxohexadecanoyl-[acp] + NADPH + H+ (R04543, EC 1.1.1.100). Catalysed by 3-oxoacyl-[acyl-carrier protein] reductase: MUG94_01290, MUG94_08840, MUG94_08940, MUG94_09480, fabG.
- 3-Oxopropanoate <=> 3-Hydroxypropanoate. 3-Hydroxypropanoate + NADP+ <=> 3-Oxopropanoate + NADPH + H+ (R09289, EC 1.1.1.-). Catalysed by 3-hydroxypropanoate dehydrogenase: MUG94_07730.
- 3-Hydroxypropionyl-CoA <=> Propenoyl-CoA. 3-Hydroxypropionyl-CoA <=> Propenoyl-CoA + H2O (R03045, EC 4.2.1.17). Catalysed by enoyl-CoA hydratase: MUG94_09435.
- Propanoyl-CoA <=> (S)-Methylmalonyl-CoA. ATP + Propanoyl-CoA + HCO3- <=> ADP + Orthophosphate + (S)-Methylmalonyl-CoA (R01859, EC 6.4.1.3). Catalysed by acetyl-CoA/propionyl-CoA/long-chain acyl-CoA carboxylase, biotin carboxylase, biotin carboxyl carrier protein: MUG94_03050, MUG94_05095; propionyl-CoA/long-chain acyl-CoA carboxylase carboxyl transferase subunit: MUG94_05125.
- Catechol <=> 2-Hydroxymuconate semialdehyde. Catechol + Oxygen <=> 2-Hydroxymuconate semialdehyde (R00816, EC 1.13.11.2). Catalysed by catechol 2,3-dioxygenase: MUG94_01355; catechol 2,3-dioxygenase: MUG94_11135.
- 4-Methylcatechol <=> 2-Hydroxy-5-methyl-cis,cis-muconic semialdehyde. 4-Methylcatechol + Oxygen <=> 2-Hydroxy-5-methyl-cis,cis-muconic semialdehyde (R05295, EC 1.13.11.2). Catalysed by catechol 2,3-dioxygenase: MUG94_01355; catechol 2,3-dioxygenase: MUG94_11135.
- OPC8-CoA <=> trans-2-Enoyl-OPC8-CoA. OPC8-CoA + FAD <=> trans-2-Enoyl-OPC8-CoA + FADH2 (R07888, EC 1.3.3.6). Catalysed by acyl-CoA oxidase: MUG94_08855.
- 3-Oxo-OPC8-CoA <=> OPC6-CoA. OPC6-CoA + Acetyl-CoA <=> CoA + 3-Oxo-OPC8-CoA (R07891, EC 2.3.1.16). Catalysed by acetyl-CoA acyltransferase: MUG94_07115, MUG94_06985.
- OPC6-CoA <=> trans-2-Enoyl-OPC6-CoA. OPC6-CoA + FAD <=> trans-2-Enoyl-OPC6-CoA + FADH2 (R07892, EC 1.3.3.6). Catalysed by acyl-CoA oxidase: MUG94_08855.
- 3-Oxo-OPC6-CoA <=> OPC4-CoA. OPC4-CoA + Acetyl-CoA <=> CoA + 3-Oxo-OPC6-CoA (R07895, EC 2.3.1.16). Catalysed by acetyl-CoA acyltransferase: MUG94_07115, MUG94_06985.
- OPC4-CoA <=> trans-2-Enoyl-OPC4-CoA. OPC4-CoA + FAD <=> trans-2-Enoyl-OPC4-CoA + FADH2 (R07896, EC 1.3.3.6). Catalysed by acyl-CoA oxidase: MUG94_08855.
- 3-Oxo-OPC4-CoA <=> (+)-7-Isojasmonic acid CoA. (+)-7-Isojasmonic acid CoA + Acetyl-CoA <=> CoA + 3-Oxo-OPC4-CoA (R07899, EC 2.3.1.16). Catalysed by acetyl-CoA acyltransferase: MUG94_07115, MUG94_06985.
- Pyruvate <=> Oxaloacetate. ATP + Pyruvate + HCO3- <=> ADP + Orthophosphate + Oxaloacetate (R00344, EC 6.4.1.1). Catalysed by pyruvate carboxylase: MUG94_06365.
- 2-Oxoglutarate <=> L-Glutamate. L-Glutamate + NADP+ + H2O <=> 2-Oxoglutarate + Ammonia + NADPH + H+ (R00248, EC 1.4.1.13, 1.4.1.4). Catalysed by glutamate dehydrogenase (NADP+): gdhA (MUG94_14850); glutamate synthase (NADPH) large chain: gltB (MUG94_07540); glutamate synthase (NADPH) small chain: MUG94_07545.
- D-Erythrose 4-phosphate + Glycerone phosphate <=> Sedoheptulose 1,7-bisphosphate. Sedoheptulose 1,7-bisphosphate <=> Glycerone phosphate + D-Erythrose 4-phosphate (R01829, EC 4.1.2.13). Catalysed by fructose-bisphosphate aldolase, class II: fbaA, MUG94_01065.
- 5'-Methylthioadenosine <=> 5-Methylthio-D-ribose. 5'-Methylthioadenosine + H2O <=> Adenine + 5-Methylthio-D-ribose (R01401, EC 3.2.2.9). Catalysed by adenosylhomocysteine nucleosidase: mtnN.
- 5'-Methylthioadenosine <=> S-Methyl-5-thio-D-ribose 1-phosphate. 5'-Methylthioadenosine + Orthophosphate <=> Adenine + S-Methyl-5-thio-D-ribose 1-phosphate (R01402, EC 2.4.2.28). Catalysed by purine-nucleoside/S-methyl-5'-thioadenosine phosphorylase / adenosine deaminase: MUG94_06505.
- Dolichyl phosphate D-mannose + [Protein]-L-serine <=> (Man)1 (Ser/Thr)1. Dolichyl phosphate D-mannose + [Protein]-L-serine <=> Dolichyl phosphate + G13027 (R07620, EC 2.4.1.109). Catalysed by dolichyl-phosphate-mannose-protein mannosyltransferase: MUG94_04760.
- 5-Aminopentanoate <=> 5-Oxopentanoate. 5-Aminopentanoate + 2-Oxoglutarate <=> 5-Oxopentanoate + L-Glutamate (R02274, EC 2.6.1.48). Catalysed by 4-aminobutyrate aminotransferase / (S)-3-amino-2-methylpropionate transaminase / 5-aminovalerate transaminase: gabT.
- 5-Oxopentanoate <=> Glutarate. 5-Oxopentanoate + NAD+ + H2O <=> Glutarate + NADH + H+ (R02401, EC 1.2.1.20). Catalysed by succinate-semialdehyde dehydrogenase / glutarate-semialdehyde dehydrogenase: MUG94_04770, MUG94_15840.
